Glutamate metabolism in an organism or community that the file does not name
Subsystem of universe_gramneg (cdanielmachado/carveme), a genome-scale metabolic model of an organism or community that the file does not name. It holds 9 reactions.
The model file names no subsystems; reactions are grouped by the subsystem or pathway that their identifiers have in BiGG, VMH, KEGG or MetaCyc, so a group may be only a fragment of its pathway.

- L-Glutamine + H2O → L-Glutamate + Ammonium in the periplasm. Glutaminase (EC 1.4.1.13, 1.4.7.1, 3.5.1.2, 3.5.1.38, 4.3.3.6, 6.3.4.2, 6.3.5.2, 6.3.5.4, 6.3.5.5), no gene assigned.
- N-Acetyl-D-glucosamine 1-phosphate + H+ + UTP ⇌ Diphosphate + UDP-N-acetyl-D-galactosamine in the cytosol. UDP N acetylglucosamine diphosphorylase (EC 2.7.7.23), no gene assigned.
- ATP + L-Glutamate + Ammonium → ADP + L-Glutamine + H+ + Phosphate in the cytosol. Glutamine synthetase (EC 6.3.1.2), no gene assigned.
- L-Glutamine + H2O → L-Glutamate + Ammonium in the cytosol. Glutaminase (EC 1.4.1.13, 1.4.7.1, 3.5.1.2, 3.5.1.38, 4.3.3.6, 6.3.4.2, 6.3.5.2, 6.3.5.4, 6.3.5.5), no gene assigned.
- L-Glutamate + H+ → 4-Aminobutanoate + CO2 in the cytosol. Glutamate Decarboxylase (EC 4.1.1.15), no gene assigned.
- L-Glutamate + H2O + NAD+ ⇌ 2-Oxoglutarate + H+ + NADH + Ammonium in the cytosol. Glutamate dehydrogenase  NAD (EC 1.4.1.2, 1.4.1.3, 1.4.1.4), no gene assigned.
- L-Glutamate + H2O + NADP+ ⇌ 2-Oxoglutarate + H+ + NADPH + Ammonium in the cytosol. Glutamate dehydrogenase (NADP) (EC 1.4.1.13, 1.4.1.3, 1.4.1.4), no gene assigned.
- 2-Oxoglutarate + L-Glutamine + H+ + NADH → 2 L-Glutamate + NAD+ in the cytosol. Glutamate synthase  NADH2 (EC 1.4.1.14), no gene assigned.
- 2-Oxoglutarate + L-Glutamine + H+ + NADPH → 2 L-Glutamate + NADP+ in the cytosol. Glutamate synthase (NADPH) (EC 1.4.1.13), no gene assigned.